Lactobacillus plantarum strain FBR6 (Tjmoutinho/Lactobacillus), a genome-scale metabolic model of Lactiplantibacillus plantarum: subsystems with one or two reactions
The model file names no subsystems; reactions are grouped by the subsystem or pathway that their identifiers have in BiGG, VMH, KEGG or MetaCyc, so a group may be only a fragment of its pathway.

- H2O + Isochorismate -> Pyruvate + 2,3-Dihydroxy-2,3-dihydrobenzoate in the cytosol. Isochorismate pyruvate-hydrolase (EC 3.3.2.1), encoded by 1590_._198_._peg_._358.
Subsystem: Biosynthesis of siderophore group nonribosomal peptides

- H2O + NAD + trans-2-Methyl-5-isopropylhexa-2,5-dienal <-> NADH + 2 H+ + trans-2-Methyl-5-isopropylhexa-2,5-dienoic acid in the cytosol. trans-2-Methyl-5-isopropylhexa-2,5-dienal dehydrogenase (EC 1.2.1.-), encoded by 1590_._198_._peg_._1751.
- H2O + NAD + cis-2-Methyl-5-isopropylhexa-2,5-dienal <-> NADH + 2 H+ + cis-2-Methyl-5-isopropylhexa-2,5-dienoic acid in the cytosol. cis-2-Methyl-5-isopropylhexa-2,5-dienal dehydrogenase (EC 1.2.1.-), encoded by 1590_._198_._peg_._1751.
Subsystem: Limonene and pinene degradation

- S-Ribosylhomocysteine -> Homocysteine + 4-5-dihydroxy-2-3-pentanedione in the cytosol. S-ribosylhomocysteine lyase (EC 4.4.1.21), encoded by 1590_._198_._peg_._2866.
Subsystem: S-adenosyl-L-methionine cycle I

- H2O + H+ + Guanosine <-> NH3 + Xanthosine in the cytosol. Guanosine aminohydrolase (EC 3.5.4.15), encoded by 1590_._198_._peg_._1738.
Subsystem: superpathway of purines degradation in plants

- Putrescine + Spermidine <-> 1,3-Propanediamine + Homospermidine in the cytosol. Spermidine:putrescine 4-aminobutyltransferase (propane-1,3-diamine-forming) (EC 2.5.1.44, 2.5.1.45), encoded by 1590_._198_._peg_._2623.
Subsystem: homospermidine biosynthesis

- H2O + PPi -> 2 Phosphate + H+ in the cytosol. diphosphate phosphohydrolase (EC 3.6.1.1), encoded by 1590_._198_._peg_._204.
Subsystem: (aminomethyl)phosphonate degradation

- 2 Putrescine <-> NH3 + Homospermidine in the cytosol. Putrescine:putrescine 4-aminobutyltransferase (ammonia-forming) (EC 2.5.1.44), encoded by 1590_._198_._peg_._2623.
Subsystem: Tropane, piperidine and pyridine alkaloid biosynthesis

- D-Mucic acid -> H2O + 5-Dehydro-4-deoxy-D-glucarate in the cytosol. galactarate hydro-lyase (5-dehydro-4-deoxy-D-glucarate-forming) (EC 4.2.1.42), encoded by 1590_._198_._peg_._2927.
- Phosphate + H+ + GDP-L-galactose <-> GDP + L-Galactose 1-phosphate in the cytosol. rxn07493 (EC 2.7.7.-, 2.7.7.69), encoded by 1590_._198_._peg_._174.
Subsystem: Ascorbate and aldarate metabolism

- H2O + NAD + beta-Alanopine <-> NADH + Pyruvate + H+ + beta-Alanine in the cytosol. N-(D-1-carboxyethyl)-beta-alanine:NAD+ oxidoreductase (beta-alanine-forming) (EC 1.5.1.26), encoded by 1590_._198_._peg_._178.
Subsystem: pyruvate fermentation to opines

- H2O + 2 H+ + Citrulline <-> CO2 + NH3 + Ornithine in the cytosol. L-Citrulline N5-carbamoyldihydrolase (EC 3.5.1.20), encoded by 1590_._198_._peg_._1616 or 1590_._198_._peg_._1752 or 1590_._198_._peg_._1879 or 1590_._198_._peg_._2070.
Subsystem: L-proline biosynthesis II (from arginine)

- UDP-N-acetyl-D-mannosamine + Undecaprenyl diphospho N-acetyl-glucosamine <-> UDP + N-Acetyl-beta-D-mannosaminyl-1,4-N-acetyl-D- glucosaminyldiphosphoundecaprenol in the cytosol. UDP-N-acetyl-D-mannosamine:N-acetyl-beta-D-glucosaminyldiphosphoundecaprenol beta-1,4-N-acetylmannosaminyltransferase (EC 2.4.1.187), encoded by 1590_._198_._peg_._1079.
Subsystem: poly(ribitol phosphate) wall teichoic acid biosynthesis I (B. subtilis)

- 2 Sucrose <-> D-Glucose + 1F-beta-D-Fructosylsucrose in the cytosol. sucrose:sucrose 1'-beta-D-fructosyltransferase (EC 2.4.1.99), encoded by 1590_._198_._peg_._1080 or 1590_._198_._peg_._868.
Subsystem: fructan biosynthesis

- Glycerol [cytosol] <-> Glycerol [extracellular]. glycerol transport in/out via diffusion reversible, encoded by 1590_._198_._peg_._1154 or 1590_._198_._peg_._1567 or 1590_._198_._peg_._2104 or 1590_._198_._peg_._2158 or 1590_._198_._peg_._2944.
Subsystem: glycerol degradation I

- ATP + Dephospho-CoA <-> Adenine + 2'-(5''-triphosphoribosyl)-3'-dephospho-CoA in the cytosol. ATP:3'-dephospho-CoA 5-triphosphoribosyltransferase (EC 2.4.2.52, 2.7.8.25), encoded by 1590_._198_._peg_._1350.
Subsystem: citrate lyase activation

- L-Arginine + Glyceraldehyde3-phosphate <-> Phosphate + H+ + L-N2-(2-Carboxyethyl)arginine in the cytosol. rxn03762 (EC 2.5.1.66), encoded by 1590_._198_._peg_._3156 or 1590_._198_._peg_._837.
Subsystem: Clavulanic acid biosynthesis

- H2O + Acetyl-CoA + Acetoacetyl-CoA -> CoA + H+ + HMG-CoA in the cytosol. acetyl-CoA:acetoacetyl-CoA C-acetyltransferase (thioester-hydrolysing, carboxymethyl-forming) (EC 2.3.3.10, 4.1.3.5), encoded by 1590_._198_._peg_._14.
Subsystem: Synthesis and degradation of ketone bodies

- 2 GSH + 15(S)-HPETE <-> H2O + Oxidized glutathione + 15(S)-HETE in the cytosol. Glutathione: 15-HPETE oxidoreductase (EC 1.11.1.9), encoded by 1590_._198_._peg_._1300.
- 2 GSH + 5(S)-HPETE <-> H2O + Oxidized glutathione + 5-HETE in the cytosol. Glutathione: 5-HPETE oxidoreductase (EC 1.11.1.9), encoded by 1590_._198_._peg_._1300.
Subsystem: Arachidonic acid metabolism

- CMP + 2 H+ + Plasmenylethanolamine <-> CDPethanolamine + 1-Alkenyl-2-acylglycerol in the cytosol. rxn07261 (EC 2.7.8.1), encoded by 1590_._198_._peg_._3209.
- CDPethanolamine + 1-Alkyl-2-acylglycerol <-> CMP + 2 H+ + 1-Alkyl-2-acylglycerophosphoethanolamine in the cytosol. CDPethanolamine:1-alkyl-2-acylglycerol ethanolaminephosphotransferase (EC 2.7.8.1), encoded by 1590_._198_._peg_._3209.
Subsystem: Ether lipid metabolism

- ATP + Lipoate <-> PPi + Lipoyl-AMP in the cytosol. ATP:lipoate adenylyltransferase (EC 2.7.7.63), encoded by 1590_._198_._peg_._2630 or 1590_._198_._peg_._2703.
Subsystem: Lipoic acid metabolism

- UDP-galactose + Undecaprenylphosphate <-> UMP + alpha-D-Galactosyl-diphosphoundecaprenol in the cytosol. UDP galactose:undecaprenyl-phosphate galactose phosphotransferase (EC 2.7.8.6), encoded by 1590_._198_._peg_._1324 or 1590_._198_._peg_._2581 or 1590_._198_._peg_._672.
Subsystem: succinoglycan biosynthesis

- H2O + NAD + 1-Hydroxy-2-naphthaldehyde <-> NADH + 2 H+ + 1-Hydroxy-2-naphthoate in the cytosol. rxn03921 (EC 1.2.1.-), encoded by 1590_._198_._peg_._1751.
- H2O + NAD + o-Formylbenzoic acid <-> NADH + 2 H+ + Phthalate in the cytosol. 2-formylbenzoate:NAD+ oxidoreductase (EC 1.2.1.78), encoded by 1590_._198_._peg_._1751.
Subsystem: Polycyclic aromatic hydrocarbon degradation

- NAD + trans-3-Chloro-2-propene-1-ol <-> NADH + H+ + 3-Chloroallyl aldehyde in the cytosol. trans-3-Chloro-2-propene-1-ol:NAD+ oxidoreductase (EC 1.1.1.1), encoded by 1590_._198_._peg_._1199 or 1590_._198_._peg_._1987 or 1590_._198_._peg_._3285 or 1590_._198_._peg_._355 or 1590_._198_._peg_._497.
- NAD + cis-3-Chloro-2-propene-1-ol <-> NADH + H+ + cis-3-Chloroallyl aldehyde in the cytosol. cis-3-Chloro-2-propene-1-ol:NAD+ oxidoreductase (EC 1.1.1.1), encoded by 1590_._198_._peg_._1199 or 1590_._198_._peg_._1987 or 1590_._198_._peg_._3285 or 1590_._198_._peg_._355 or 1590_._198_._peg_._497.
Subsystem: Chloroalkane and chloroalkene degradation

- S-Adenosyl-L-methionine + Apigenin <-> S-Adenosyl-homocysteine + H+ + Acacetin in the cytosol. S-Adenosyl-L-methionine:5,7,4'-trihydroxyflavone 4'-O-methyltransferase (EC 2.1.1.75), encoded by 1590_._198_._peg_._1029 or 1590_._198_._peg_._2549 or 1590_._198_._peg_._325.
Subsystem: Flavone and flavonol biosynthesis

- ACTN <-> (S)-Acetoin in the cytosol. (R)-Acetoin racemase (EC 5.1.2.4), encoded by 1590_._198_._peg_._1883 or 1590_._198_._peg_._389.
Subsystem: Butanoate metabolism

- Isopentenyldiphosphate + Farnesyldiphosphate -> PPi + H+ + trans,trans,cis-Geranylgeranyl diphosphate in the cytosol. Farnesyl diphosphate:Isopentenyl diphosphate farnesyl cistransferase (EC 2.5.1.-), encoded by 1590_._198_._peg_._28.
Subsystem: rubber biosynthesis

- H2O + NADP + Nitrite <-> NADPH + H+ + Nitrate in the cytosol. nitrite:NADP+ oxidoreductase (EC 1.7.1.2, 1.7.1.3), encoded by 1590_._198_._peg_._752.
Subsystem: Nitrogen metabolism

- DMAPP + Leachianone G <-> PPi + H+ + Sophoraflavanone G in the cytosol. dimethylallyl-diphosphate:leachianone-G 2''-dimethylallyltransferase (EC 2.5.1.71), encoded by 1590_._198_._peg_._428.
Subsystem: sophoraflavanone G biosynthesis

- NAD + Galactitol 1-phosphate <-> NADH + L-Tagatose 6-phosphate in the cytosol. galactitol-1-phosphate:NAD+ oxidoreductase (EC 1.1.1.251), encoded by 1590_._198_._peg_._1889.
Subsystem: galactitol degradation

- Phosphoenolpyruvate + Glycerone <-> Pyruvate + Glycerone-phosphate in the cytosol. Phosphoenolpyruvate:glycerone phosphotransferase (EC 2.7.1.121), encoded by 1590_._198_._peg_._2157 or 1590_._198_._peg_._2157 or 1590_._198_._peg_._2156 or (1590_._198_._peg_._2154 or 1590_._198_._peg_._2155).
Subsystem: glycerol degradation V

- NAD + 1-Alcohol <-> NADH + H+ + RCHO in the cytosol. primary_alcohol:NAD+ oxidoreductase (EC 1.1.1.1, 1.1.1.71), encoded by 1590_._198_._peg_._1199 or 1590_._198_._peg_._1987 or 1590_._198_._peg_._3285 or 1590_._198_._peg_._355 or 1590_._198_._peg_._497.
- 2 Acetyl-CoA -> CoA + Acetoacetyl-CoA in the cytosol. Acetyl-CoA:acetyl-CoA C-acetyltransferase (EC 2.3.1.9), no gene assigned.
Subsystem: Fatty Acid Degradation

- NAD + 6-Phospho-D-gluconate <-> NADH + CO2 + D-Ribulose5-phosphate in the cytosol. rxn11040 (EC 1.1.1.343, 1.1.1.44), encoded by 1590_._198_._peg_._1306 or 1590_._198_._peg_._2504.
Subsystem: heterolactic fermentation

- ADP [cytosol] + Phosphate [cytosol] + 4 H+ [extracellular] <-> H2O [cytosol] + ATP [cytosol] + 3 H+ [cytosol]. F(1)-ATPase (EC 3.6.3.14, 7.1.2.2), encoded by 1590_._198_._peg_._838 and 1590_._198_._peg_._839 and 1590_._198_._peg_._840 and 1590_._198_._peg_._841.
Subsystem: ATP biosynthesis

- L-Alanine <-> D-Alanine in the cytosol. alanine racemase (EC 5.1.1.1), encoded by 1590_._198_._peg_._1657 or 1590_._198_._peg_._2489.
- ATP + 2 D-Alanine -> ADP + Phosphate + H+ + Ala-Ala in the cytosol. D-AlanineD-Alanine ligase (ADP-forming) (EC 6.3.2.4), no gene assigned.
Subsystem: D-Alanine metabolism

- L-Malate <-> H2O + Fumarate in the cytosol. (S)-malate hydro-lyase (fumarate-forming) (EC 4.2.1.2), encoded by 1590_._198_._peg_._3000.
Subsystem: Citrate cycle (TCA cycle)

- CTP + KDO -> PPi + H+ + CMP-KDO in the cytosol. CTP:3-deoxy-D-manno-octulosonate cytidylyltransferase (EC 2.7.7.38), encoded by 1590_._198_._peg_._29.
Subsystem: Lipopolysaccharide biosynthesis

- D-Lactate + Ubiquinone-8 -> Pyruvate + Ubiquinol-8 in the cytosol. D-lactate dehydrogenase (EC 1.1.-.-, 1.1.2.4, 1.1.5.-), encoded by 1590_._198_._peg_._22 or 1590_._198_._peg_._2777.
Subsystem: superpathway of methylglyoxal degradation

- NADH + H+ + Ubiquinone-8 -> NAD + Ubiquinol-8 in the cytosol. dihydronicotinamide adenine dinucleotide-coenzyme Q reductase (EC 1.6.5.2, 1.6.5.3, 1.6.5.9), encoded by 1590_._198_._peg_._1216.
Subsystem: aerobic respiration I (cytochrome c)

- H2O + 2'-Hydroxybiphenyl-2-sulfinate <-> Sulfite + 2-Biphenylol in the cytosol. 2'-hydroxybiphenyl-2-sulfinate sulfohydrolase (EC 3.13.1.3), encoded by 1590_._198_._peg_._1954 or 1590_._198_._peg_._2161 or 1590_._198_._peg_._2175 or 1590_._198_._peg_._2178.
Subsystem: dibenzothiophene desulfurization

- H2O + 3-Ketolactose <-> beta-D-Glucose + 3-Keto-beta-D-galactose in the cytosol. 3-Ketolactose galactohydrolase (EC 3.2.1.23), encoded by 1590_._198_._peg_._1832.
Subsystem: lactose degradation II

- Violaxanthin <-> Neoxanthin in the cytosol. violaxanthin-neoxanthin isomerase (epoxide-opening) (EC 5.3.99.9), encoded by 1590_._198_._peg_._1025 or 1590_._198_._peg_._1104.
- 9'-cis-Neoxanthin <-> 9-cis-Violaxanthin in the cytosol. violaxanthin-neoxanthin isomerase (epoxide-opening) (EC 5.3.99.9), encoded by 1590_._198_._peg_._1025 or 1590_._198_._peg_._1104.
Subsystem: Carotenoid biosynthesis

- (Z)-Phenylacetaldehyde oxime <-> H2O + Benzyl cyanide in the cytosol. (Z)-phenylacetaldehyde-oxime hydro-lyase (EC 4.99.1.7), encoded by 1590_._198_._peg_._1657.
Subsystem: Cyanoamino acid metabolism

- Isopentenyldiphosphate + Geranylgeranyl diphosphate -> PPi + H+ + pendp in the cytosol. geranylgeranyl-diphosphate:isopentenyl-diphosphate transtransferase (EC 2.5.1.81), encoded by (1590_._198_._peg_._2983 or 1590_._198_._peg_._3046) or 1590_._198_._peg_._3045.
Subsystem: ophiobolin F biosynthesis

- NADH + H+ + Chloral hydrate <-> H2O + NAD + Trichloroethanol in the cytosol. Trichloroethanol:NAD+ oxidoreductase (EC 1.1.1.1), encoded by 1590_._198_._peg_._1199 or 1590_._198_._peg_._1987 or 1590_._198_._peg_._3285 or 1590_._198_._peg_._355 or 1590_._198_._peg_._497.
Subsystem: Metabolism of xenobiotics by cytochrome P450

- CMP-N-acetylneuraminate + GM3 <-> CMP + H+ + GD3 in the cytosol. CMP-N-acetylneuraminate:alpha-N-acetylneuraminyl-2,3-beta-D-galactoside alpha-2,8-N-acetylneuraminyltransferase (EC 2.4.99.8), encoded by 1590_._198_._peg_._407.
- H2O + GM1 <-> Galactose + GM2 in the cytosol. D-Galactosyl-N-acetyl-D-galactosaminyl-(N-acetylneuraminyl)-D- galactosyl-D-glucosylceramide galactohydrolase (EC 3.2.1.23), encoded by 1590_._198_._peg_._1832.
Subsystem: Glycosphingolipid biosynthesis - ganglio series

- H+ + 4-Carboxymuconolactone -> CO2 + 3-oxoadipate-enol-lactone in the cytosol. 4-Carboxymuconolactone carboxy-lyase (EC 4.1.1.44), encoded by 1590_._198_._peg_._2326 or 1590_._198_._peg_._517.
- H2O + NADP + CO2 + Quinol -> NADPH + O2 + 2 H+ + 4-Hydroxybenzoate in the cytosol. 4-hydroxybenzoate,NADPH:oxygen oxidoreductase (1-hydroxylating, decarboxylating) (EC 1.14.13.64), no gene assigned.
Subsystem: Benzoate degradation

- Homocysteine + S-Methyl-L-methionine <-> 2 L-Methionine + H+ in the cytosol. S-methylmethionine homocysteine transmethylase (EC 2.1.1.10), encoded by 1590_._198_._peg_._951.
Subsystem: L-methionine salvage from L-homocysteine

- ATP + DMAPP <-> PPi + H+ + Isopentenyl-ATP in the cytosol. 2-Isopentenyl-diphosphate:ATP delta2-isopentenyltransferase (EC 2.5.1.-, 2.5.1.112), encoded by 1590_._198_._peg_._781.
- ADP + DMAPP <-> PPi + H+ + Isopentenyl-ADP in the cytosol. 2-Isopentenyl-diphosphate:ADP delta2-isopentenyltransferase (EC 2.5.1.-, 2.5.1.112), encoded by 1590_._198_._peg_._781.
Subsystem: Zeatin biosynthesis

- NADPH + H+ + N2-Acetyl-L-aminoadipyl-delta-phosphate -> NADP + Phosphate + N2-Acetyl-L-aminoadipate semialdehyde in the cytosol. rxn04658 (EC 1.2.1.-), encoded by 1590_._198_._peg_._1751.
Subsystem: L-lysine biosynthesis V

- Farnesyldiphosphate <-> PPi + H+ + alpha-Farnesene in the cytosol. (2E,6E)-farnesyl-diphosphate lyase [(3E,6E)-alpha-farnesene-forming] (EC 4.2.3.46), encoded by 1590_._198_._peg_._42.
Subsystem: Sesquiterpenoid and triterpenoid biosynthesis

- PRPP + 5-FU <-> PPi + 5-Fluorouridine monophosphate in the cytosol. 5-fluorouridine monophosphate:diphosphate phospho-alpha-D-ribosyl-transferase (EC 2.4.2.10), encoded by 1590_._198_._peg_._2694.
- H2O + H+ + 5'-Deoxy-5-fluorocytidine <-> NH3 + Doxifluridine in the cytosol. 5'-deoxy-5-fluorocytidine aminohydrolase (EC 3.5.4.5), encoded by 1590_._198_._peg_._410.
Subsystem: Drug metabolism - other enzymes

- H2O + Acrylamide -> NH3 + Acrylate in the cytosol. AMID5 (EC 3.5.1.4), encoded by 1590_._198_._peg_._3106.
Subsystem: Styrene degradation

- CO2 + 2-Oxobutyrate <-> H+ + Methyloxaloacetate in the cytosol. methyloxaloacetate carboxy-lyase (2-oxobutanoate-forming) (EC 4.1.1.3), encoded by 1590_._198_._peg_._291.
Subsystem: C5-Branched dibasic acid metabolism

- O2 + 2 p-hydroxyphenylpyruvate <-> 2 CO2 + 2 4-Hydroxyphenylacetate in the cytosol. 4-Hydroxyphenylpyruvate:oxygen oxidoreductase (decarboxylating) (EC 1.2.3.13), encoded by 1590_._198_._peg_._1917 or 1590_._198_._peg_._1919 or 1590_._198_._peg_._2619 or 1590_._198_._peg_._2796 or 1590_._198_._peg_._2798.
- NAD + 3,4-Dihydroxyphenylethyleneglycol <-> NADH + H+ + 3,4-Dihydroxymandelaldehyde in the cytosol. 3,4-Dihydroxyphenylethyleneglycol:NAD+ oxidoreductase (EC 1.1.1.1), encoded by 1590_._198_._peg_._1199 or 1590_._198_._peg_._1987 or 1590_._198_._peg_._3285 or 1590_._198_._peg_._355 or 1590_._198_._peg_._497.
Subsystem: Tyrosine metabolism

- ATP + Sedoheptulose7-phosphate <-> ADP + H+ + Sedoheptulose 1,7-bisphosphate in the cytosol. ATP:Sedoheptulose 7-phosphate 1-phosphotransferase (EC 2.7.1.11), encoded by 1590_._198_._peg_._153 or (1590_._198_._peg_._2281 or 1590_._198_._peg_._925).
Subsystem: sedoheptulose bisphosphate bypass

- NADP + D-glucose-6-phosphate <-> NADPH + H+ + 6-phospho-D-glucono-1-5-lactone in the cytosol. D-glucose-6-phosphate:NADP+ 1-oxidoreductase (EC 1.1.1.363, 1.1.1.49), encoded by 1590_._198_._peg_._2659.
Subsystem: pentose phosphate pathway (oxidative branch) I

- D-Arabinonate <-> H2O + 2-Dehydro-3-deoxy-D-xylonate in the cytosol. D-Arabinonate hydro-lyase (EC 4.2.1.5), encoded by 1590_._198_._peg_._2133.
Subsystem: superpathway of pentose and pentitol degradation

- NAD + CoA + 3MOP -> NADH + CO2 + 2-Methylbutyryl-CoA in the cytosol. (S)-3-methyl-2-oxopentanoate:NAD+ 2-oxidoreductase (CoA-methylbutanoylating) (EC 1.2.1.-, 1.2.1.25), no gene assigned.
Subsystem: L-isoleucine degradation I

- NADP + 2 PPi + H+ + Supraene -> NADPH + 2 Farnesyldiphosphate in the cytosol. Squalene synthase (EC 2.5.1.21), no gene assigned.
Subsystem: superpathway of ergosterol biosynthesis I

- UDP-N-acetylglucosamine + Undecaprenylphosphate -> UMP + Undecaprenyl diphospho N-acetyl-glucosamine in the cytosol. UDP-N-acetyl-D-glucosamine:undecaprenyl-phosphate N-acetyl-D-glucosamine phosphotransferase (EC 2.7.8.33), no gene assigned.
Subsystem: enterobacterial common antigen biosynthesis

- NAD + CoA + 4MOP -> NADH + CO2 + Isovaleryl-CoA in the cytosol. 4-methyl-2-oxopentanoate:NAD+ oxidoreductase (CoA-mehtylpropanoylating) (EC 1.2.1.25), no gene assigned.
Subsystem: L-leucine degradation I